One subsystem of 1290.0 (lanl/friendlyNets), a genome-scale metabolic model of Staphylococcus hominis: 3 reactions and 3 genes.
The model file names no subsystems; reactions are grouped by the subsystem or pathway that their identifiers have in BiGG, VMH, KEGG or MetaCyc, so a group may be only a fragment of its pathway.

- L-Alanine <=> D-Alanine in the cytosol. alanine racemase (EC 5.1.1.1), encoded by QKW66786.1.
- 2-Oxoglutarate + D-Alanine <=> D-Glutamate + Pyruvate in the cytosol. D-Alanine:2-oxoglutarate aminotransferase (EC 2.6.1.21), encoded by QKW66957.1.
- ATP + 2 D-Alanine => ADP + Phosphate + H+ + Ala-Ala in the cytosol. D-AlanineD-Alanine ligase (ADP-forming) (EC 6.3.2.4), encoded by QKW66780.1.

Subsystem: D-Alanine metabolism